Ubiquinone and other terpenoid-quinone biosynthesis in Lactobacillus plantarum JDM1
Subsystem of AGORA 1.03 Lactobacillus plantarum JDM1, a genome-scale metabolic model of Lactobacillus plantarum JDM1. It holds 20 reactions and 4 genes.

reaction | equation | compartment | EC | gene rule | PMID
CHRPL: Chorismate pyruvate lyase | chorismate → 4-hydroxybenzoate + pyruvate | cytosol | 4.1.3.40 | - | -
HBZOPT: Hydroxybenzoate octaprenyltransferase | 4-hydroxybenzoate + all-trans-Octaprenyl diphosphate → 3-Octaprenyl-4-hydroxybenzoate + Diphosphate | cytosol | 2.5.1.39 | - | -
OPHBDC: Octaprenyl-hydroxybenzoate decarboxylase | 3-Octaprenyl-4-hydroxybenzoate + H+ → 2-Octaprenylphenol + CO2 | cytosol | 4.1.1.98 | 644042.15.peg.238 or 644042.15.peg.2438 | -
OPHHX3: 2-Octaprenylphenol hydroxylase (anaerobic) | 2-Octaprenylphenol + 2 ATP + 3 H2O + NAD+ → 2-Octaprenyl-6-hydroxyphenol + 2 ADP + 3 H+ + NADH + 2 phosphate | cytosol | - | - | -
OHPHM: 2-octaprenyl-6-hydroxyphenol methylase | 2-Octaprenyl-6-hydroxyphenol + S-Adenosyl-L-methionine → 2-Octaprenyl-6-methoxyphenol + S-Adenosyl-L-homocysteine + H+ | cytosol | 2.1.1.222 | - | -
OMPHHX3: 2-octaprenyl-6-methoxyphenol hydroxylase (anaerobic) | 2-Octaprenyl-6-methoxyphenol + 2 ATP + 3 H2O + NAD+ → 2-Octaprenyl-6-methoxy-1,4-benzoquinol + 2 ADP + 3 H+ + NADH + 2 phosphate | cytosol | - | - | -
OMBZLM: 2-Octaprenyl-6-methoxy-benzoquinol methylase | 2-Octaprenyl-6-methoxy-1,4-benzoquinol + S-Adenosyl-L-methionine → 2-Octaprenyl-3-methyl-6-methoxy- 1,4-benzoquinol + S-Adenosyl-L-homocysteine + H+ | cytosol | 2.1.1.201 | - | -
OMMBLHX3: 2-Octaprenyl-3-methyl-6-methoxy-1,4-benzoquinol hydroxylase (anaerobic) | 2-Octaprenyl-3-methyl-6-methoxy- 1,4-benzoquinol + 2 ATP + 3 H2O + NAD+ → 2-Octaprenyl-3-methyl-5-hydroxy-6-methoxy-1,4-benzoquinol + 2 ADP + 3 H+ + NADH + 2 phosphate | cytosol | - | - | -
DMQMT: 3-Dimethylubiquinonol 3-methyltransferase | 2-Octaprenyl-3-methyl-5-hydroxy-6-methoxy-1,4-benzoquinol + S-Adenosyl-L-methionine → S-Adenosyl-L-homocysteine + H+ + Ubiquinol-8 | cytosol | 2.1.1.64 | - | -
AMMQT7rev: S-adenosylmethione:2-demthylmenaquinone methyltransferase (menaquinone 7), reversed | S-Adenosyl-L-homocysteine + H+ + Menaquinone 7 → 2-Demethylmenaquinone 7 + S-Adenosyl-L-methionine | cytosol | - | - | -
DHNAOT7: 1,4-dihydroxy-2-naphthoate polyprenyltransferase | 2-Demethylmenaquinone 7 + CO2 + NADH + Diphosphate → 1,4-Dihydroxy-2-naphthoate + all-trans-Heptaprenyl diphosphate + NAD+ | cytosol | - | - | -
DHNAOPT: 1,4-dihydroxy-2-naphthoate octaprenyltransferase (EC 2.5.1.74) | 1,4-Dihydroxy-2-naphthoate + Phytyl diphosphate ⇌ CO2 + Demethylphylloquinone + H+ + Diphosphate | cytosol | - | 644042.15.peg.1479 | -
PHYQS: 2-heptaprenyl-1,4-naphthoquinone methyltransferase (EC 2.1.1.163) | S-Adenosyl-L-methionine + Demethylphylloquinone ⇌ S-Adenosyl-L-homocysteine + H+ + phylloquinone | cytosol | - | 644042.15.peg.2830 or 644042.15.peg.2830 | -
AMMQT8r: S-adenosylmethione:2-demthylmenaquinone methyltransferase (menaquinone 8) | 2-Demethylmenaquinone 8 + S-Adenosyl-L-methionine ⇌ S-Adenosyl-L-homocysteine + H+ + Menaquinone 8 | cytosol | - | 644042.15.peg.2830 | -
DHNAOT4: 1,4-dihydroxy-2-naphthoate octaprenyltransferase | 1,4-Dihydroxy-2-naphthoate + H+ + all-trans-Octaprenyl diphosphate → 2-Demethylmenaquinol 8 + CO2 + Diphosphate | cytosol | 2.5.1.74 | 644042.15.peg.1479 | -
2S6HCC: 2 succinyl 6 hydroxy 2 4 cyclohexadiene 1 carboxylate synthase | 2-Oxoglutarate + H+ + Isochorismate ⇌ 2-Succinyl-6-hydroxy-2,4-cyclohexadiene-1-carboxylate + CO2 + pyruvate | cytosol | - | - | -
SUCBZS: O-succinylbenzoate-CoA synthase | 2-Succinyl-6-hydroxy-2,4-cyclohexadiene-1-carboxylate → H2O + o-Succinylbenzoate | cytosol | 4.2.1.113 | - | -
SUCBZL: o-succinylbenzoate-CoA ligase | ATP + CoA + o-Succinylbenzoate → AMP + Diphosphate + O-Succinylbenzoyl-CoA | cytosol | 6.2.1.26 | - | -
NPHS: naphthoate synthase | O-Succinylbenzoyl-CoA → CoA + 1,4-Dihydroxy-2-naphthoate | cytosol | 4.1.3.36 | - | -
ICHORS: isochorismate synthase | chorismate ⇌ Isochorismate | cytosol | 5.4.4.2 | - | -

Genes: 644042.15.peg.2830, 644042.15.peg.1479, 644042.15.peg.238, 644042.15.peg.2438